AGORA 1.03 Staphylococcus aureus subsp. aureus USA300_FPR3757: Glycolysis/gluconeogenesis
Organism: Staphylococcus aureus subsp. aureus USA300_FPR3757
35 reactions and 41 genes.

1. 6-phospho-beta-glucosidase, EC 3.2.1.86
   H2O + Salicin 6-phosphate => 2-(Hydroxymethyl)phenol + D-Glucose 6-phosphate  (cytosol)
   Genes: g.1556.peg.2673

2. alpha-D-Glucose 6-phosphate ketol-isomerase, EC 5.1.3.15, 5.3.1.9
   D-Glucose 6-phosphate <=> beta-D-glucose 6-phosphate  (cytosol)
   Genes: g.1556.peg.2574

3. beta-D-Glucose 6-phosphate ketol-isomerase, EC 5.3.1.9
   beta-D-glucose 6-phosphate <=> D-Fructose 6-phosphate  (cytosol)
   Genes: g.1556.peg.2574

4. Phosphofructokinase, EC 2.7.1.11
   ATP + D-Fructose 6-phosphate => ADP + D-Fructose 1,6-bisphosphate + H+  (cytosol)
   Genes: 451515.3.peg.1796

5. Fructose-Bisphosphate Aldolase, EC 4.1.2.13
   D-Fructose 1,6-bisphosphate <=> Dihydroxyacetone phosphate + Glyceraldehyde 3-phosphate  (cytosol)
   Genes: 451515.3.peg.2219 or 451515.3.peg.2718

6. Triose-Phosphate Isomerase, EC 5.3.1.1
   Dihydroxyacetone phosphate <=> Glyceraldehyde 3-phosphate  (cytosol)
   Genes: 451515.3.peg.840

7. Glyceraldehyde-3-Phosphate Dehydrogenase, EC 1.2.1.12, 1.2.1.59
   Glyceraldehyde 3-phosphate + NAD+ + phosphate <=> 3-Phospho-D-glyceroyl phosphate + H+ + NADH  (cytosol)
   Genes: 451515.3.peg.838

8. Acylphosphatase, EC 3.6.1.7
   3-Phospho-D-glyceroyl phosphate + H2O => 3-Phospho-D-glycerate + H+ + phosphate  (cytosol)
   Genes: g.1556.peg.307

9. Phosphoglycerate Kinase, EC 2.7.2.3
   3-Phospho-D-glycerate + ATP <=> 3-Phospho-D-glyceroyl phosphate + ADP  (cytosol)
   Genes: 451515.3.peg.839

10. Diphosphoglyceromutase, EC 5.4.2.4
   3-Phospho-D-glyceroyl phosphate <=> 2,3-bisphosphonato-D-glycerate(5-) + H+  (cytosol)
   Genes: g.1556.peg.1346

11. D-Glyceraldehyde-3-phosphate:NADP+ oxidoreductase(phosphorylating)
   Glyceraldehyde 3-phosphate + NADP+ + phosphate <=> 3-Phospho-D-glyceroyl phosphate + H+ + NADPH  (cytosol)
   Genes: 451515.3.peg.1783

12. Phosphoglycerate Mutase, EC 5.4.2.1, 5.4.2.11, 5.4.2.12
   D-Glycerate 2-phosphate <=> 3-Phospho-D-glycerate  (cytosol)
   Genes: 451515.3.peg.2520 or 451515.3.peg.841

13. Fructose-Bisphosphatase, EC 3.1.3.11
   D-Fructose 1,6-bisphosphate + H2O => D-Fructose 6-phosphate + phosphate  (cytosol)
   Genes: 451515.3.peg.2626

14. Glucose-6-Phosphate Isomerase, EC 5.3.1.9
   D-Glucose 6-phosphate <=> D-Fructose 6-phosphate  (cytosol)
   Genes: 451515.3.peg.957

15. Phosphoglucomutase, EC 5.4.2.2, 5.4.2.5, 5.4.2.8
   D-Glucose 1-phosphate <=> D-Glucose 6-phosphate  (cytosol)

16. Salicin 6 phosphate glucohydrolase
   H2O + Salicin 6-phosphate => 2-(Hydroxymethyl)phenol + beta-D-glucose 6-phosphate  (cytosol)
   Genes: g.1556.peg.2673 or g.1556.peg.2673

17. Arbutin 6-phosphate glucohydrolase, EC 3.2.1.86
   Arbutin 6-phosphate + H2O => D-Glucose 6-phosphate + Hydroquinone  (cytosol)
   Genes: g.1556.peg.2673

18. Arbutin 6-phosphate glucohydrolase
   Arbutin 6-phosphate + H2O => beta-D-glucose 6-phosphate + Hydroquinone  (cytosol)
   Genes: g.1556.peg.2673 or g.1556.peg.2673

19. alcohol dehydrogenase (ethanol), EC 1.1.1.1, 1.1.1.71
   ethanol + NAD+ <=> acetaldehyde + H+ + NADH  (cytosol)
   Genes: (g.1556.peg.2234 or g.1556.peg.460 or g.1556.peg.1097) or (g.1556.peg.1097 or g.1556.peg.460 or g.1556.peg.2234)

20. Aldehyde Dehydrogenase (Acetaldehyde, NAD), EC 1.2.1.3, 1.2.1.5
   acetaldehyde + H2O + NAD+ => acetate + 2 H+ + NADH  (cytosol)
   Genes: g.1556.peg.1262 or g.1556.peg.1096

21. Acetyl Coenzyme A Synthetase, EC 6.2.1.1
   acetate + ATP + CoA => Acetyl-CoA + AMP + Diphosphate  (cytosol)
   Genes: g.1556.peg.124

22. pyruvate dehydrogenase (dihydrolipoamide) reversible, EC 2.3.1.12, 2.3.1.168
   S-Acetyldihydrolipoamide + CoA <=> Acetyl-CoA + dihydrolipoamide  (cytosol)
   Genes: g.1556.peg.887

23. pyruvate dehydrogenase (dihydrolipoamide dehydrogenase)
   dihydrolipoamide + NAD+ => H+ + lipoamide + NADH  (cytosol)
   Genes: g.1556.peg.518 or g.1556.peg.778 or g.1556.peg.2149

24. pyruvate dehydrogenase (lipoamide), EC 1.2.4.1
   H+ + lipoamide + pyruvate => S-Acetyldihydrolipoamide + CO2  (cytosol)

25. Thiamin diphosphate carboxylase
   acetaldehyde + Thiamine diphosphate <=> Hydroxy ethyl Thiamin diphosphate  (cytosol)
   Genes: g.1556.peg.1982 or g.1556.peg.1982

26. 6-phospho-beta-glucosidase
   6-Phospho-beta-D-glucosyl-(1,4)-D-glucose + H2O => D-Glucose 6-phosphate + D-glucose  (cytosol)
   Genes: g.1556.peg.2673 or g.1556.peg.2673

27. aldose 1-epimerase (glucose), reversible
   beta D-glucose <=> D-glucose  (cytosol)
   Genes: g.1556.peg.1625

28. Hexokinase (D-Glucose:ATP), EC 2.7.1.1, 2.7.1.2
   ATP + D-glucose => ADP + D-Glucose 6-phosphate + H+  (cytosol)
   Genes: 451515.3.peg.1648

29. Enolase, EC 4.2.1.11
   D-Glycerate 2-phosphate <=> H2O + Phosphoenolpyruvate  (cytosol)
   Genes: 451515.3.peg.842

30. Pyruvate Kinase, EC 2.7.1.40
   ADP + H+ + Phosphoenolpyruvate => ATP + pyruvate  (cytosol)
   Genes: g.1556.peg.224

31. L-Lactate Dehydrogenase, EC 1.1.1.27
   (S)-lactate + NAD+ <=> H+ + NADH + pyruvate  (cytosol)
   Genes: (g.1556.peg.2365 or g.1556.peg.1966) or (g.1556.peg.2365 or g.1556.peg.1966)

32. fructose-1-phosphate kinase, EC 2.7.1.56
   ATP + D-Fructose 1-phosphate => ADP + D-Fructose 1,6-bisphosphate + H+  (cytosol)
   Genes: 451515.3.peg.759

33. ATPD-glucose 6-phosphotransferase
   ATP + beta D-glucose => ADP + beta-D-glucose 6-phosphate + H+  (cytosol)
   Genes: g.1556.peg.780

34. Phosphoenolpyruvate Carboxykinase (GTP)
   GTP + Oxaloacetate => CO2 + GDP + Phosphoenolpyruvate  (cytosol)
   Genes: g.1556.peg.1343 or g.1556.peg.374

35. Phosphofructokinase, EC 2.7.1.11, 2.7.1.144, 2.7.1.56
   ATP + D-Tagatose 6-phosphate => ADP + H+ + D-Tagatose 1,6-biphosphate  (cytosol)
   Genes: (g.1556.peg.1919 and g.1556.peg.2822) or g.1556.peg.282 or (g.1556.peg.2302 or g.1556.peg.2236)

Genes: g.1556.peg.2673, g.1556.peg.124, g.1556.peg.307, g.1556.peg.2234, g.1556.peg.460, g.1556.peg.1097, g.1556.peg.1262, g.1556.peg.1096, g.1556.peg.1346, 451515.3.peg.842, 451515.3.peg.2219, 451515.3.peg.2718, 451515.3.peg.2626, 451515.3.peg.759, g.1556.peg.2574, g.1556.peg.1625, 451515.3.peg.838, 451515.3.peg.1783, 451515.3.peg.1648, g.1556.peg.780, g.1556.peg.2365, g.1556.peg.1966, g.1556.peg.887, g.1556.peg.518, g.1556.peg.778, g.1556.peg.2149, g.1556.peg.1343, g.1556.peg.374, 451515.3.peg.1796, g.1556.peg.1919, g.1556.peg.2822, g.1556.peg.282, g.1556.peg.2302, g.1556.peg.2236, 451515.3.peg.957, 451515.3.peg.839, 451515.3.peg.2520, 451515.3.peg.841, g.1556.peg.224, g.1556.peg.1982, 451515.3.peg.840